GCA_003697165.2 (dienerlab/2026_strain_course): 5-methoxy-6-methylbenzimidazolyl adenosylcobamide biosynthesis from adenosylcobinamide-GDP
Organism: an organism or community that the file does not name
6 reactions and 3 genes.

- Nicotinate ribonucleotide + Dimethylbenzimidazole ⇌ H+ + Niacin + alpha-Ribazole 5'-phosphate in the cytosol. Nicotinate-nucleotide:dimethylbenzimidazole phospho-D-ribosyltransferase (EC 2.4.2.21), encoded by CP033092_2_1904.
- H2O + alpha-Ribazole 5'-phosphate → Phosphate + alpha-Ribazole in the cytosol. alpha-ribazole 5-phosphate phosphatase (EC 3.1.3.73), encoded by CP033092_2_3195.
- alpha-Ribazole + Adenosylcobinamide-GDP ⇌ H+ + GMP + Calomide in the cytosol. Adenosylcobalamin 5'-phosphate synthase (EC 2.7.8.26), encoded by CP033092_2_1903.
- Nicotinate ribonucleotide + 5-hydroxybenzimidazole → H+ + Niacin + N1-(5-Phospho-alpha-D-ribosyl)-5-hydroxybenzimidazole in the cytosol. Nicotinate-nucleotide 5-hydroxybenzimidazole phosphoribosyltransferase (EC 2.4.2.21), encoded by CP033092_2_1904.
- Adenosylcobinamide-GDP + N1-(5-Phospho-alpha-D-ribosyl)-5-hydroxybenzimidazole → H+ + GMP + Coalpha-[alpha-(5-hydroxybenzimidazolyl)]-Cobeta-adenosylcobamide 5'-phosphate in the cytosol. adenosylcobinamide-GDP ribazoletransferase (EC 2.7.8.26), encoded by CP033092_2_1903.
- H2O + Coalpha-[alpha-(5-hydroxybenzimidazolyl)]-Cobeta-adenosylcobamide 5'-phosphate → Phosphate + Coalpha-[alpha-(5-hydroxybenzimidazolyl)]-Cobeta-adenosylcobamide in the cytosol. adenosylcobalamin/?-ribazole phosphatase (EC 3.1.3.73), encoded by CP033092_2_3195.